One subsystem of KBase model GCF_001547975.1, a genome-scale metabolic model of Mycoplasmopsis arginini: 3 reactions.
The model file names no subsystems; reactions are grouped by the subsystem or pathway that their identifiers have in BiGG, VMH, KEGG or MetaCyc, so a group may be only a fragment of its pathway.

1. L-Kynurenine hydrolase, EC 3.7.1.3
   L-Alanine + H+ + Anthranilate -> H2O + L-Kynurenine  (cytosol)

2. N-Formyl-L-kynurenine amidohydrolase, EC 3.5.1.9
   Formate + H+ + L-Kynurenine -> H2O + N-Formylkynurenine  (cytosol)

3. L-tryptophan:oxygen 2,3-oxidoreductase (decyclizing), EC 1.13.11.11, 1.13.11.52
   N-Formylkynurenine -> O2 + L-Tryptophan  (cytosol)

Subsystem: Tryptophan metabolism